Exchange and demand reactions in Latilactobacillus sakei
Subsystem of Lactobacillus sakei strain J54 (Tjmoutinho/Lactobacillus), a genome-scale metabolic model of Latilactobacillus sakei. It holds 94 reactions.

Boundary reactions, extracellular, both ways: L-methionine R-oxide; Pb; L-alanylglycine; ala-L-Thr-L; ala-L-glu-L; Salicin; Cd2+; GLUM; D-Fructose; H2O; L-Glutamate; Na+; Cu2+; H+; L-Arabinose; D-Mannitol; Cys-Gly; GLCN; L-Arginine; Ornithine; Maltose; Glycerol; Gly-Met; Phosphate; L-Methionine; Choline sulfate; Zn2+; Choline; ala-L-asp-L; Sucrose; Dulcose; Gly-Phe; L-Serine; Xylose; D-Methionine; N-Acetyl-D-glucosamine; Butyro-betaine; Gly-Cys; Ursin; XAN; Gly-Gln; Allantoin; Sorbitol; Galactose; Cytosine; Mg; D-Mannose; Thiamin; L-Lysine; BET; Gly-Tyr; fe3; Mn2+; Co2+; ARSENOBETAINE; L-Methionine S-oxide; Hg2+; Ala-Leu; gly-asp-L; D-Glucose; TRHL; D-Ribose; HYXN; crotonobetaine; gly-pro-L; Gly-Leu; BIOT; O2; gly-glu-L; Ala-Gln; Uracil; met-L-ala-L; gly-asn-L; K+; Ala-His; CELB; CO2; Sulfate; ocdca; Spermidine; Heme; L-Isoleucine; Folate; Ca2+; NADP; CoA; Putrescine; Menaquinone 7; L-Valine; Cl-; meso-2,6-Diaminopimelate; Riboflavin; L-Tryptophan.

Boundary reactions, cytosol, both ways: Biomass.